One subsystem of filtered-Reactions.tbl (DriesClose/Validation-PaRMMoSaHN), a genome-scale metabolic model of an organism or community that the file does not name: 3 reactions and 4 genes.

1. cytochrome oxidase bd (ubiquinol-8: 2 protons) (periplasm), EC 7.1.1.7, 1.10.3.14
   2 H+ [cytosol] + 0.5 O2 [cytosol] + Ubiquinol-8 [cytosol] -> H2O [cytosol] + 2 H+ [extracellular space] + Ubiquinone-8 [cytosol]
   Genes: MAHDIM_04280 and MAHDIM_04285

2. pyruvic (cytochrome b1) dehydrogenase, EC 1.2.5.1, 1.2.2.2
   H2O + Pyruvate + Ubiquinone-8 -> CO2 + Acetate + Ubiquinol-8  (cytosol)
   Genes: MAHDIM_06895 or MAHDIM_11745

3. ubiquinol oxidase, EC 7.1.1.7, 1.10.3.14
   4 H+ [cytosol] + O2 [cytosol] + 2 Ubiquinol-8 [cytosol] -> 2 H2O [cytosol] + 4 H+ [extracellular space] + 2 Ubiquinone-8 [cytosol]
   Genes: MAHDIM_04280 and MAHDIM_04285

Genes: MAHDIM_04280, MAHDIM_04285, MAHDIM_06895, MAHDIM_11745

Subsystem: pyruvate to cytochrome bd oxidase electron transfer